Lactobacillus tucceti DSM 20183 (Tjmoutinho/Lactobacillus): superpathway of chorismate metabolism
Organism: Companilactobacillus tucceti
3 reactions and 1 gene.
The model file names no subsystems; reactions are grouped by the subsystem or pathway that their identifiers have in BiGG, VMH, KEGG or MetaCyc, so a group may be only a fragment of its pathway.

1. GTP 7,8-8,9-dihydrolase (rxn00299_c), EC 3.5.4.16
   H2O + GTP -> Formate + H+ + 7,8-Dihydroneopterin 3'-triphosphate  (cytosol)
   Genes: 1423811_._3_._peg_._694

2. 1,4-dihydroxy-2-naphthoate octaprenyltransferase (rxn08333_c), EC 2.5.1.74
   1-4-Dihydroxy-2-naphthoate + Farnesylfarnesylgeraniol -> CO2 + PPi + 2-Demethylmenaquinol 8  (cytosol)

3. S-adenosylmethione:2-demthylmenaquinole methyltransferase (menaquinone 8) (rxn08130_c), EC 2.1.1.163
   S-Adenosyl-L-methionine + 2-Demethylmenaquinol 8 -> S-Adenosyl-homocysteine + H+ + Menaquinol 8  (cytosol)